Nicotinate and nicotinamide metabolism in an organism or community that the file does not name
Subsystem of SRR9274667.asm1 (Gibbons-Lab/2021_microbiome_course_data), a genome-scale metabolic model of an organism or community that the file does not name. It holds 3 reactions and 2 genes.
The model file names no subsystems; reactions are grouped by the subsystem or pathway that their identifiers have in BiGG, VMH, KEGG or MetaCyc, so a group may be only a fragment of its pathway.

1. L-aspartate oxidase (ASPO2), EC 1.4.1.21
   L-Aspartate + NAD+ -> 2 H+ + Iminoaspartate + NADH  (cytosol)
   Genes: k141_239_42

2. L-aspartate oxidase (ASPO2y), EC 1.4.1.21
   L-Aspartate + NADP+ -> 2 H+ + Iminoaspartate + NADPH  (cytosol)
   Genes: k141_239_42

3. NAPRTase (rev) (NAPRT), EC 2.4.2.11
   H+ + Nicotinate + 5-Phospho-alpha-D-ribose 1-diphosphate <-> Nicotinate D-ribonucleotide + Diphosphate  (cytosol)
   Genes: k141_415_44